A KEGG organism pathway
Organism: Streptomyces sp. CFMR 7 (Prokaryotes > Bacteria > Actinomycetota > Streptomyces)
The steps and any description are KEGG's general ones. This genome's genes are matched to them by orthology.

Reaction sequence 1:
Step 1: 5-Phospho-alpha-D-ribose 1-diphosphate + L-Glutamine => 5-Phosphoribosylamine. 5-Phosphoribosylamine + Diphosphate + L-Glutamate <=> L-Glutamine + 5-Phospho-alpha-D-ribose 1-diphosphate + H2O (R01072, EC 2.4.2.14). Catalysed by amidophosphoribosyltransferase: ABE83_16950.
Step 2: 5-Phosphoribosylamine => 5'-Phosphoribosylglycinamide. ATP + 5-Phosphoribosylamine + Glycine <=> ADP + Orthophosphate + 5'-Phosphoribosylglycinamide (R04144, EC 6.3.4.13). Catalysed by phosphoribosylamine---glycine ligase: ABE83_17045.
Step 3: 5'-Phosphoribosylglycinamide => 5'-Phosphoribosyl-N-formylglycinamide. 10-Formyltetrahydrofolate + 5'-Phosphoribosylglycinamide <=> Tetrahydrofolate + 5'-Phosphoribosyl-N-formylglycinamide (R04325, EC 2.1.2.2). Catalysed by phosphoribosylglycinamide formyltransferase 1: ABE83_13290.
Step 4: 5'-Phosphoribosyl-N-formylglycinamide => 2-(Formamido)-N1-(5'-phosphoribosyl)acetamidine. ATP + 5'-Phosphoribosyl-N-formylglycinamide + L-Glutamine + H2O <=> ADP + Orthophosphate + 2-(Formamido)-N1-(5'-phosphoribosyl)acetamidine + L-Glutamate (R04463, EC 6.3.5.3). Catalysed by phosphoribosylformylglycinamidine synthase subunit PurS: ABE83_16985; phosphoribosylformylglycinamidine synthase subunit PurQ / glutaminase: ABE83_16980; phosphoribosylformylglycinamidine synthase subunit PurL: ABE83_16975.
Step 5: 2-(Formamido)-N1-(5'-phosphoribosyl)acetamidine => Aminoimidazole ribotide. ATP + 2-(Formamido)-N1-(5'-phosphoribosyl)acetamidine <=> ADP + Orthophosphate + Aminoimidazole ribotide (R04208, EC 6.3.3.1). Catalysed by phosphoribosylformylglycinamidine cyclo-ligase: ABE83_16945.
Step 6: Aminoimidazole ribotide => 5-Carboxyamino-1-(5-phospho-D-ribosyl)imidazole. ATP + Aminoimidazole ribotide + HCO3- <=> ADP + Orthophosphate + 5-Carboxyamino-1-(5-phospho-D-ribosyl)imidazole (R07404, EC 6.3.4.18). Catalysed by 5-(carboxyamino)imidazole ribonucleotide synthase: ABE83_22745.
Step 7: 5-Carboxyamino-1-(5-phospho-D-ribosyl)imidazole <=> 1-(5-Phospho-D-ribosyl)-5-amino-4-imidazolecarboxylate (R07405, EC 5.4.99.18). Catalysed by 5-(carboxyamino)imidazole ribonucleotide mutase: ABE83_22750.
Step 8: 1-(5-Phospho-D-ribosyl)-5-amino-4-imidazolecarboxylate <=> 1-(5'-Phosphoribosyl)-5-amino-4-(N-succinocarboxamide)-imidazole. ATP + 1-(5-Phospho-D-ribosyl)-5-amino-4-imidazolecarboxylate + L-Aspartate <=> ADP + Orthophosphate + 1-(5'-Phosphoribosyl)-5-amino-4-(N-succinocarboxamide)-imidazole (R04591, EC 6.3.2.6). Catalysed by phosphoribosylaminoimidazole-succinocarboxamide synthase: ABE83_17030.
Step 9: 1-(5'-Phosphoribosyl)-5-amino-4-(N-succinocarboxamide)-imidazole <=> 1-(5'-Phosphoribosyl)-5-amino-4-imidazolecarboxamide. 1-(5'-Phosphoribosyl)-5-amino-4-(N-succinocarboxamide)-imidazole <=> Fumarate + 1-(5'-Phosphoribosyl)-5-amino-4-imidazolecarboxamide (R04559, EC 4.3.2.2). Catalysed by adenylosuccinate lyase: ABE83_31540.
Step 10: 1-(5'-Phosphoribosyl)-5-amino-4-imidazolecarboxamide => 1-(5'-Phosphoribosyl)-5-formamido-4-imidazolecarboxamide. 10-Formyltetrahydrofolate + 1-(5'-Phosphoribosyl)-5-amino-4-imidazolecarboxamide <=> Tetrahydrofolate + 1-(5'-Phosphoribosyl)-5-formamido-4-imidazolecarboxamide (R04560, EC 2.1.2.3). Catalysed by phosphoribosylaminoimidazolecarboxamide formyltransferase / IMP cyclohydrolase: purH (ABE83_13285).
Step 11: 1-(5'-Phosphoribosyl)-5-formamido-4-imidazolecarboxamide <=> IMP. IMP + H2O <=> 1-(5'-Phosphoribosyl)-5-formamido-4-imidazolecarboxamide (R01127, EC 3.5.4.10). Catalysed by phosphoribosylaminoimidazolecarboxamide formyltransferase / IMP cyclohydrolase: purH.

Reaction sequence 2:
Step 1: Xanthine => Urate. Xanthine + NAD+ + H2O <=> Urate + NADH + H+ (R02103, EC 1.17.1.4). Catalysed by xanthine dehydrogenase YagR molybdenum-binding subunit: ABE83_02690, ABE83_33835; xanthine dehydrogenase YagS FAD-binding subunit: ABE83_02695, ABE83_33830; xanthine dehydrogenase YagT iron-sulfur-binding subunit: ABE83_02700, ABE83_33825.
Step 2: Urate => 5-Hydroxyisourate. Urate + Oxygen + H2O <=> 5-Hydroxyisourate + Hydrogen peroxide (R02106, EC 1.7.3.3). Catalysed by urate oxidase: ABE83_05550.
Step 3: 5-Hydroxyisourate => 5-Hydroxy-2-oxo-4-ureido-2,5-dihydro-1H-imidazole-5-carboxylate. 5-Hydroxyisourate + H2O <=> 5-Hydroxy-2-oxo-4-ureido-2,5-dihydro-1H-imidazole-5-carboxylate (R06601, EC 3.5.2.17). Catalysed by 5-hydroxyisourate hydrolase: ABE83_05555.
Step 4: 5-Hydroxy-2-oxo-4-ureido-2,5-dihydro-1H-imidazole-5-carboxylate => (S)-Allantoin. 5-Hydroxy-2-oxo-4-ureido-2,5-dihydro-1H-imidazole-5-carboxylate <=> (S)-Allantoin + CO2 (R06604, EC 4.1.1.97). Catalysed by 2-oxo-4-hydroxy-4-carboxy-5-ureidoimidazoline decarboxylase: ABE83_05560, ABE83_13140.
Step 5: (S)-Allantoin <=> Allantoate. (S)-Allantoin + H2O <=> Allantoate (R02425, EC 3.5.2.5). Catalysed by allantoinase: ABE83_33230, ABE83_05450.
Step 6: Allantoate <=> Urea. Allantoate + H2O <=> (S)-Ureidoglycolate + Urea (R02422, EC 3.5.3.4). Catalysed by allantoicase: ABE83_24845, ABE83_05445.

Reaction sequence 3 (genes listed for only part of it):
Step 1: AMP => IMP. Reaction R00181. No gene is listed for this step.
Step 2: IMP => Inosine. IMP + H2O <=> Inosine + Orthophosphate (R01126, EC 3.1.3.5). Catalysed by 5'-nucleotidase: ABE83_16580; 5'-nucleotidase: ABE83_23800.
Step 3: From the substrate of step 1: AMP => Adenosine. AMP + H2O <=> Adenosine + Orthophosphate (R00183, EC 3.1.3.5). Catalysed by 5'-nucleotidase: ABE83_16580; 5'-nucleotidase: ABE83_23800.
Step 4: Adenosine => Inosine. Adenosine + H2O <=> Inosine + Ammonia (R01560, EC 3.5.4.4). Catalysed by adenosine deaminase: ABE83_01805, ABE83_12890, ABE83_14050; purine-nucleoside/S-methyl-5'-thioadenosine phosphorylase / adenosine deaminase: ABE83_27585.
Step 5: Inosine <=> Hypoxanthine. Inosine + Orthophosphate <=> Hypoxanthine + alpha-D-Ribose 1-phosphate (R01863, EC 2.4.2.1). Catalysed by purine-nucleoside phosphorylase: ABE83_12800; purine-nucleoside/S-methyl-5'-thioadenosine phosphorylase / adenosine deaminase: ABE83_27585.
Step 6: Hypoxanthine => Xanthine. Hypoxanthine + NAD+ + H2O <=> Xanthine + NADH + H+ (R01768, EC 1.17.1.4). Catalysed by xanthine dehydrogenase YagR molybdenum-binding subunit: ABE83_02690, ABE83_33835; xanthine dehydrogenase YagS FAD-binding subunit: ABE83_02695, ABE83_33830; xanthine dehydrogenase YagT iron-sulfur-binding subunit: ABE83_02700, ABE83_33825.
Step 7: Xanthine => Urate. Reaction R02103 (ABE83_02690, ABE83_33835, ABE83_02695, ABE83_33830, ABE83_02700, ABE83_33825), as in step 1 of reaction sequence 2.

Reaction sequence 4:
Step 1: IMP => Xanthosine 5'-phosphate. IMP + NAD+ + H2O <=> Xanthosine 5'-phosphate + NADH + H+ (R01130, EC 1.1.1.205). Catalysed by IMP dehydrogenase: ABE83_13480, ABE83_13485.
Step 2: Xanthosine 5'-phosphate => GMP. ATP + Xanthosine 5'-phosphate + Ammonia <=> AMP + Diphosphate + GMP (R01230, EC 6.3.5.2). Catalysed by GMP synthase (glutamine-hydrolysing): guaA (ABE83_13425). Alternatively: ATP + Xanthosine 5'-phosphate + L-Glutamine + H2O <=> AMP + Diphosphate + GMP + L-Glutamate (R01231, EC 6.3.5.2). Catalysed by GMP synthase (glutamine-hydrolysing): guaA.
Step 3: GMP <=> GDP. ATP + GMP <=> ADP + GDP (R00332, EC 2.7.4.8). Catalysed by guanylate kinase: ABE83_30695, ABE83_20100.
Step 4: GDP <=> GTP. ATP + GDP <=> ADP + GTP (R00330, EC 2.7.4.6). Catalysed by nucleoside-diphosphate kinase: ABE83_25070, ABE83_07380.

Reaction sequence 5:
Step 1: IMP => N6-(1,2-Dicarboxyethyl)-AMP. GTP + IMP + L-Aspartate <=> GDP + Orthophosphate + N6-(1,2-Dicarboxyethyl)-AMP (R01135, EC 6.3.4.4). Catalysed by adenylosuccinate synthase: ABE83_19705.
Step 2: N6-(1,2-Dicarboxyethyl)-AMP => AMP. N6-(1,2-Dicarboxyethyl)-AMP <=> Fumarate + AMP (R01083, EC 4.3.2.2). Catalysed by adenylosuccinate lyase: ABE83_31540.
Step 3: AMP <=> ADP. ATP + AMP <=> 2 ADP (R00127, EC 2.7.4.3). Catalysed by adenylate kinase: ABE83_13745.
Step 4: ADP <=> ATP. ATP + NDP <=> ADP + Nucleoside triphosphate (R00331, EC 2.7.4.6). Catalysed by nucleoside-diphosphate kinase: ABE83_25070, ABE83_07380.

Reaction sequence 6:
Step 1: ADP => dADP. dADP + Thioredoxin disulfide + H2O <=> Thioredoxin + ADP (R02017, EC 1.17.4.1). Catalysed by ribonucleoside-diphosphate reductase alpha chain: ABE83_02975, ABE83_08450, ABE83_11320; ribonucleoside-diphosphate reductase beta chain: ABE83_11325, ABE83_02980.
Step 2: dADP <=> dATP. ATP + dADP <=> ADP + dATP (R01137, EC 2.7.4.6). Catalysed by nucleoside-diphosphate kinase: ABE83_25070, ABE83_07380.
Step 3: New starting compound: GDP => dGDP. dGDP + Thioredoxin disulfide + H2O <=> GDP + Thioredoxin (R02019, EC 1.17.4.1). Catalysed by ribonucleoside-diphosphate reductase alpha chain: ABE83_02975, ABE83_08450, ABE83_11320; ribonucleoside-diphosphate reductase beta chain: ABE83_11325, ABE83_02980.
Step 4: dGDP <=> dGTP. ATP + dGDP <=> ADP + dGTP (R01857, EC 2.7.4.6). Catalysed by nucleoside-diphosphate kinase: ABE83_25070, ABE83_07380.
Step 5: New starting compound: CDP => dCDP. dCDP + Thioredoxin disulfide + H2O <=> Thioredoxin + CDP (R02024, EC 1.17.4.1). Catalysed by ribonucleoside-diphosphate reductase alpha chain: ABE83_02975, ABE83_08450, ABE83_11320; ribonucleoside-diphosphate reductase beta chain: ABE83_11325, ABE83_02980.
Step 6: dCDP => dCTP. ATP + dCDP <=> ADP + dCTP (R02326, EC 2.7.4.6). Catalysed by nucleoside-diphosphate kinase: ABE83_25070, ABE83_07380.
Step 7: New starting compound: UDP => dUDP. dUDP + Thioredoxin disulfide + H2O <=> Thioredoxin + UDP (R02018, EC 1.17.4.1). Catalysed by ribonucleoside-diphosphate reductase alpha chain: ABE83_02975, ABE83_08450, ABE83_11320; ribonucleoside-diphosphate reductase beta chain: ABE83_11325, ABE83_02980.
Step 8: dUDP => dUTP. ATP + dUDP <=> ADP + dUTP (R02331, EC 2.7.4.6). Catalysed by nucleoside-diphosphate kinase: ABE83_25070, ABE83_07380.

Reaction sequence 7:
Step 1: GMP => Guanosine. GMP + H2O <=> Guanosine + Orthophosphate (R01227, EC 3.1.3.5). Catalysed by 5'-nucleotidase: ABE83_16580; 5'-nucleotidase: ABE83_23800.
Step 2: Guanosine <=> Guanine. Guanosine + Orthophosphate <=> Guanine + alpha-D-Ribose 1-phosphate (R02147, EC 2.4.2.1). Catalysed by purine-nucleoside phosphorylase: ABE83_12800; purine-nucleoside/S-methyl-5'-thioadenosine phosphorylase / adenosine deaminase: ABE83_27585.
Step 3: Guanine => Xanthine. Guanine + H2O <=> Xanthine + Ammonia (R01676, EC 3.5.4.3). Catalysed by guanine deaminase: ABE83_19720.
Step 4: Xanthine => Urate. Reaction R02103 (ABE83_02690, ABE83_33835, ABE83_02695, ABE83_33830, ABE83_02700, ABE83_33825), as in step 1 of reaction sequence 2.

Further reactions:
  D-Ribose 5-phosphate => 5-Phospho-alpha-D-ribose 1-diphosphate. ATP + D-Ribose 5-phosphate <=> AMP + 5-Phospho-alpha-D-ribose 1-diphosphate (R01049, EC 2.7.6.1). Catalysed by ribose-phosphate pyrophosphokinase: ABE83_22280.
  1-(5'-Phosphoribosyl)-5-amino-4-imidazolecarboxamide <=> 5-Amino-4-imidazolecarboxyamide. 1-(5'-Phosphoribosyl)-5-amino-4-imidazolecarboxamide + Diphosphate <=> 5-Amino-4-imidazolecarboxyamide + 5-Phospho-alpha-D-ribose 1-diphosphate (R04378, EC 2.4.2.7). Catalysed by adenine phosphoribosyltransferase: ABE83_30525.
  Adenine => Hypoxanthine. Adenine + H2O <=> Hypoxanthine + Ammonia (R01244, EC 3.5.4.2). Catalysed by adenine deaminase: ABE83_25390.
  Hypoxanthine => IMP. IMP + Diphosphate <=> Hypoxanthine + 5-Phospho-alpha-D-ribose 1-diphosphate (R01132, EC 2.4.2.8). Catalysed by hypoxanthine phosphoribosyltransferase: ABE83_20615.
  Adenine <=> Deoxyadenosine. Deoxyadenosine + Orthophosphate <=> Adenine + 2-Deoxy-D-ribose 1-phosphate (R02557, EC 2.4.2.1). Catalysed by purine-nucleoside phosphorylase: ABE83_12800.
  dAMP <=> dADP. ATP + dAMP <=> ADP + dADP (R01547, EC 2.7.4.3). Catalysed by adenylate kinase: ABE83_13745.
  dAMP <=> Deoxyadenosine. dAMP + H2O <=> Deoxyadenosine + Orthophosphate (R02088, EC 3.1.3.5). Catalysed by 5'-nucleotidase: ABE83_16580; 5'-nucleotidase: ABE83_23800.
  Deoxyadenosine => Deoxyinosine. Deoxyadenosine + H2O <=> Deoxyinosine + Ammonia (R02556, EC 3.5.4.4). Catalysed by adenosine deaminase: ABE83_01805, ABE83_12890, ABE83_14050.
  Deoxyinosine <=> Hypoxanthine. Deoxyinosine + Orthophosphate <=> Hypoxanthine + 2-Deoxy-D-ribose 1-phosphate (R02748, EC 2.4.2.1). Catalysed by purine-nucleoside phosphorylase: ABE83_12800.
  AMP <=> Adenine. AMP + Diphosphate <=> Adenine + 5-Phospho-alpha-D-ribose 1-diphosphate (R00190, EC 2.4.2.7). Catalysed by adenine phosphoribosyltransferase: ABE83_30525.
  Adenosine <=> AMP. ATP + Adenosine <=> ADP + AMP (R00185, EC 2.7.1.20). Catalysed by adenosine kinase: ABE83_06550, ABE83_27215.
  Adenosine <=> Adenine. Adenosine + Orthophosphate <=> Adenine + alpha-D-Ribose 1-phosphate (R01561, EC 2.4.2.1). Catalysed by purine-nucleoside phosphorylase: ABE83_12800; purine-nucleoside/S-methyl-5'-thioadenosine phosphorylase / adenosine deaminase: ABE83_27585.
  Xanthine => Xanthosine 5'-phosphate. Xanthosine 5'-phosphate + Diphosphate <=> Xanthine + 5-Phospho-alpha-D-ribose 1-diphosphate (R02142, EC 2.4.2.8). Catalysed by hypoxanthine phosphoribosyltransferase: ABE83_20615.
  Xanthosine 5'-phosphate => Xanthosine. Xanthosine 5'-phosphate + H2O <=> Xanthosine + Orthophosphate (R02719, EC 3.1.3.5). Catalysed by 5'-nucleotidase: ABE83_16580; 5'-nucleotidase: ABE83_23800.
  Xanthosine <=> Xanthine. Xanthosine + Orthophosphate <=> Xanthine + alpha-D-Ribose 1-phosphate (R02297, EC 2.4.2.1). Catalysed by purine-nucleoside phosphorylase: ABE83_12800.
  Urea => HCO3- + Ammonia. Urea + 2 H2O <=> HCO3- + 2 Ammonia (R13420, EC 3.5.1.5). Catalysed by urease subunit alpha: ureC (ABE83_31640), ureC (ABE83_02865); urease subunit beta: ABE83_31635, ABE83_02870; urease subunit gamma: ABE83_02880, ureA (ABE83_31630).
  ADP => P1,P4-Bis(5'-adenosyl)tetraphosphate. ADP + ATP <=> Orthophosphate + P1,P4-Bis(5'-adenosyl)tetraphosphate (R00126, EC 2.7.7.53). Catalysed by ATP adenylyltransferase: ABE83_30445.
  ATP => 3',5'-Cyclic AMP. ATP <=> 3',5'-Cyclic AMP + Diphosphate (R00089, EC 4.6.1.1). Catalysed by adenylate cyclase: ABE83_12745; adenylate cyclase, class 2: ABE83_15745.
  3',5'-Cyclic AMP => AMP. 3',5'-Cyclic AMP + H2O <=> AMP (R00191, EC 3.1.4.53). Catalysed by 3',5'-cyclic-AMP phosphodiesterase: ABE83_14440.
  GMP => IMP. IMP + Ammonia + NADP+ <=> GMP + NADPH + H+ (R01134, EC 1.7.1.7). Catalysed by GMP reductase: ABE83_30750.
  Guanine => GMP. GMP + Diphosphate <=> Guanine + 5-Phospho-alpha-D-ribose 1-diphosphate (R01229, EC 2.4.2.8). Catalysed by hypoxanthine phosphoribosyltransferase: ABE83_20615.
  dGTP => dGMP. dGTP + H2O <=> dGMP + Diphosphate (R01855, EC 3.6.1.-). Catalysed by XTP/dITP diphosphohydrolase: ABE83_23505.
  dGMP <=> Deoxyguanosine. dGMP + H2O <=> Deoxyguanosine + Orthophosphate (R01968, EC 3.1.3.5). Catalysed by 5'-nucleotidase: ABE83_16580; 5'-nucleotidase: ABE83_23800.
  dGMP <=> dGDP. ATP + dGMP <=> ADP + dGDP (R02090, EC 2.7.4.8). Catalysed by guanylate kinase: ABE83_30695, ABE83_20100.
  N6-Succino-2-amino-2'-deoxyadenylate => dZMP. N6-Succino-2-amino-2'-deoxyadenylate <=> dZMP + Fumarate (R12851, EC 4.3.2.2). Catalysed by adenylosuccinate lyase: ABE83_31540.
  dZMP => dZDP. dZMP + ATP <=> dZDP + ADP (R12852, EC 2.7.4.8). Catalysed by guanylate kinase: ABE83_30695, ABE83_20100.
  dZDP => dZTP. dZDP + ATP <=> dZTP + ADP (R12853, EC 2.7.4.6). Catalysed by nucleoside-diphosphate kinase: ABE83_25070, ABE83_07380.
  Deoxyguanosine <=> Guanine. Deoxyguanosine + Orthophosphate <=> Guanine + 2-Deoxy-D-ribose 1-phosphate (R01969, EC 2.4.2.1). Catalysed by purine-nucleoside phosphorylase: ABE83_12800.
  dGTP => Deoxyguanosine. dGTP + H2O <=> Deoxyguanosine + Triphosphate (R01856, EC 3.1.5.1). Catalysed by dGTPase: ABE83_25820.
  GTP => Guanosine 3'-diphosphate 5'-triphosphate. ATP + GTP <=> AMP + Guanosine 3'-diphosphate 5'-triphosphate (R00429, EC 2.7.6.5). Catalysed by GTP diphosphokinase / guanosine-3',5'-bis(diphosphate) 3'-diphosphatase: ABE83_08510, ABE83_30530.
  Guanosine 3'-diphosphate 5'-triphosphate <=> Guanosine 3',5'-bis(diphosphate). Guanosine 3'-diphosphate 5'-triphosphate + H2O <=> Guanosine 3',5'-bis(diphosphate) + Orthophosphate (R03409, EC 3.6.1.11, 3.6.1.40). Catalysed by exopolyphosphatase / guanosine-5'-triphosphate,3'-diphosphate pyrophosphatase: ABE83_20850, ABE83_22565.
  Guanosine 3',5'-bis(diphosphate) <=> GDP. Guanosine 3',5'-bis(diphosphate) + H2O <=> GDP + Diphosphate (R00336, EC 3.1.7.2). Catalysed by GTP diphosphokinase / guanosine-3',5'-bis(diphosphate) 3'-diphosphatase: ABE83_08510, ABE83_30530.
  GTP => 3',5'-Cyclic GMP. GTP <=> 3',5'-Cyclic GMP + Diphosphate (R00434, EC 4.6.1.1). Catalysed by adenylate cyclase: ABE83_12745; adenylate cyclase, class 2: ABE83_15745.
  IDP <=> ITP. ATP + IDP <=> ADP + ITP (R00722, EC 2.7.4.6). Catalysed by nucleoside-diphosphate kinase: ABE83_25070, ABE83_07380.
  ITP => IMP. ITP + H2O <=> IMP + Diphosphate (R00720, EC 3.6.1.66). Catalysed by XTP/dITP diphosphohydrolase: ABE83_23505.
  alpha-D-Ribose 1-phosphate <=> D-Ribose 5-phosphate (R01057, EC 5.4.2.2, 5.4.2.7). Catalysed by phosphoglucomutase: ABE83_33675; phosphopentomutase: ABE83_33185.
  XTP => Xanthosine 5'-phosphate. XTP + H2O <=> Xanthosine 5'-phosphate + Diphosphate (R02720, EC 3.6.1.66). Catalysed by XTP/dITP diphosphohydrolase: ABE83_23505.
  dIDP <=> dITP. ATP + dIDP <=> ADP + dITP (R03530, EC 2.7.4.6). Catalysed by nucleoside-diphosphate kinase: ABE83_25070, ABE83_07380.
  dITP => 2'-Deoxyinosine 5'-phosphate. dITP + H2O <=> 2'-Deoxyinosine 5'-phosphate + Diphosphate (R03531, EC 3.6.1.66). Catalysed by XTP/dITP diphosphohydrolase: ABE83_23505.
  2',3'-Cyclic AMP => 3'-AMP. 2',3'-Cyclic AMP + H2O <=> 3'-AMP (R03537, EC 3.1.4.16). Catalysed by 2',3'-cyclic-nucleotide 2'-phosphodiesterase / 3'-nucleotidase: ABE83_28040.
  3'-AMP => Adenosine. 3'-AMP + H2O <=> Adenosine + Orthophosphate (R01562, EC 3.1.3.6). Catalysed by 2',3'-cyclic-nucleotide 2'-phosphodiesterase / 3'-nucleotidase: ABE83_28040.
  2',3'-Cyclic GMP => Guanosine 3'-phosphate. 2',3'-Cyclic GMP + H2O <=> Guanosine 3'-phosphate (R05135, EC 3.1.4.16). Catalysed by 2',3'-cyclic-nucleotide 2'-phosphodiesterase / 3'-nucleotidase: ABE83_28040.
  Guanosine 3'-phosphate => Guanosine. Guanosine 3'-phosphate + H2O <=> Guanosine + Orthophosphate (R02148, EC 3.1.3.6). Catalysed by 2',3'-cyclic-nucleotide 2'-phosphodiesterase / 3'-nucleotidase: ABE83_28040.
  Sulfate => Adenylyl sulfate. ATP + Sulfate <=> Diphosphate + Adenylyl sulfate (R00529, EC 2.7.7.4). Catalysed by sulfate adenylyltransferase subunit 1: ABE83_05990; sulfate adenylyltransferase subunit 2: ABE83_05985.
  Adenylyl sulfate => 3'-Phosphoadenylyl sulfate. ATP + Adenylyl sulfate <=> ADP + 3'-Phosphoadenylyl sulfate (R00509, EC 2.7.1.25). Catalysed by adenylylsulfate kinase: ABE83_05980.
  Adenylyl sulfate => P1,P4-Bis(5'-adenosyl)tetraphosphate. Adenylyl sulfate + ATP <=> Sulfate + P1,P4-Bis(5'-adenosyl)tetraphosphate (R01618, EC 2.7.7.53). Catalysed by ATP adenylyltransferase: ABE83_30445.

This pathway is Purine metabolism - Streptomyces sp. CFMR 7.
KEGG pathway scz00230
Class: Metabolism > Nucleotide metabolism

Modules complete in this genome:
  De novo purine biosynthesis, PRPP + glutamine => IMP (M00048)
  Adenine ribonucleotide biosynthesis, IMP => ADP,ATP (M00049)
  Guanine ribonucleotide biosynthesis, IMP => GDP,GTP (M00050)
  Deoxyribonucleotide biosynthesis, ADP/GDP/CDP/UDP => dATP/dGTP/dCTP/dUTP (M00053)
  PRPP biosynthesis, ribose-5P => PRPP (M00005)
  Purine degradation, xanthine => urea (M00546)
  Guanine ribonucleotide degradation, GMP => Urate (M00959)
  Adenine ribonucleotide degradation, AMP => Urate (M00958)
